Butanoate metabolism - Methylorubrum extorquens CM4
KEGG pathway mch00650
Organism: Methylorubrum extorquens CM4 (Prokaryotes > Bacteria > Alphaproteobacteria > Methylorubrum)
Projected from a reference pathway through KEGG orthologs, so not all of it need apply to this organism.
Class: Metabolism > Carbohydrate metabolism

GABA (gamma-Aminobutyrate) shunt (module M00027, partly present)
1. L-Glutamate => 4-Aminobutanoate. Reaction R00261. No gene is listed for this step.
2. 4-Aminobutanoate <=> Succinate semialdehyde. 4-Aminobutanoate + Pyruvate <=> Succinate semialdehyde + L-Alanine (R10178, EC 2.6.1.96). Catalysed by 4-aminobutyrate---pyruvate transaminase: Mchl_3134.
3. Succinate semialdehyde => Succinate. Succinate semialdehyde + NAD+ + H2O <=> Succinate + NADH + H+ (R00713, EC 1.2.1.16). Catalysed by succinate-semialdehyde dehydrogenase / glutarate-semialdehyde dehydrogenase: Mchl_4576. Alternatively: Succinate semialdehyde + NADP+ + H2O <=> Succinate + NADPH + H+ (R00714, EC 1.2.1.16, 1.2.1.79). Catalysed by succinate-semialdehyde dehydrogenase / glutarate-semialdehyde dehydrogenase: Mchl_4576.

Further reactions
Acetyl-CoA <=> Acetoacetyl-CoA. 2 Acetyl-CoA <=> CoA + Acetoacetyl-CoA (R00238, EC 2.3.1.9). Catalysed by acetyl-CoA C-acetyltransferase: Mchl_3568, Mchl_3777.
Acetoacetate <=> (R)-3-Hydroxybutanoate. (R)-3-Hydroxybutanoate + NAD+ <=> Acetoacetate + NADH + H+ (R01361, EC 1.1.1.30). Catalysed by 3-hydroxybutyrate dehydrogenase: Mchl_5197.
Acetoacetate <=> Acetoacetyl-CoA. Succinyl-CoA + Acetoacetate <=> Succinate + Acetoacetyl-CoA (R00410, EC 2.8.3.5). Catalysed by 3-oxoacid CoA-transferase subunit A: Mchl_3145; 3-oxoacid CoA-transferase subunit B: Mchl_3146.
Succinate <=> Fumarate. Quinone + Succinate <=> Hydroquinone + Fumarate (R02164, EC 1.3.5.1). Catalysed by succinate dehydrogenase flavoprotein subunit: Mchl_3894; succinate dehydrogenase iron-sulfur subunit: Mchl_3896; succinate dehydrogenase cytochrome b subunit: Mchl_3892; succinate dehydrogenase membrane anchor subunit: Mchl_3893.
(R)-Malate <=> Pyruvate. (R)-Malate + NAD+ <=> Pyruvate + CO2 + NADH + H+ (R00215, EC 1.1.1.83). Catalysed by tartrate dehydrogenase/decarboxylase / D-malate dehydrogenase: Mchl_5152.
Pyruvate => (S)-2-Acetolactate. (S)-2-Acetolactate + CO2 <=> 2 Pyruvate (R00226, EC 2.2.1.6). Catalysed by acetolactate synthase I/II/III large subunit: Mchl_5061, Mchl_5349; acetolactate synthase I/III small subunit: Mchl_5351.
Diacetyl => (S)-Acetoin. Diacetyl + NADH + H+ <=> (S)-Acetoin + NAD+ (R09078, EC 1.1.1.304). Catalysed by meso-butanediol dehydrogenase / (S,S)-butanediol dehydrogenase / diacetyl reductase: Mchl_1526.
(S)-Acetoin <=> (S,S)-Butane-2,3-diol. (S,S)-Butane-2,3-diol + NAD+ <=> (S)-Acetoin + NADH + H+ (R03707, EC 1.1.1.76). Catalysed by meso-butanediol dehydrogenase / (S,S)-butanediol dehydrogenase / diacetyl reductase: Mchl_1526.
Crotonoyl-CoA <=> (S)-3-Hydroxybutanoyl-CoA. (S)-3-Hydroxybutanoyl-CoA <=> Crotonoyl-CoA + H2O (R03026, EC 4.2.1.17). Catalysed by 3-hydroxyacyl-CoA dehydrogenase / enoyl-CoA hydratase / 3-hydroxybutyryl-CoA epimerase: Mchl_3565.
(S)-3-Hydroxybutanoyl-CoA <=> Acetoacetyl-CoA. (S)-3-Hydroxybutanoyl-CoA + NAD+ <=> Acetoacetyl-CoA + NADH + H+ (R01975, EC 1.1.1.35). Catalysed by 3-hydroxyacyl-CoA dehydrogenase / enoyl-CoA hydratase / 3-hydroxybutyryl-CoA epimerase: Mchl_3565.
(S)-3-Hydroxybutanoyl-CoA <=> Acetoacetyl-CoA. (S)-3-Hydroxybutanoyl-CoA + NADP+ <=> Acetoacetyl-CoA + NADPH + H+ (R01976, EC 1.1.1.157). Catalysed by 3-hydroxybutyryl-CoA dehydrogenase: Mchl_1824.
(S)-3-Hydroxybutanoyl-CoA <=> (R)-3-Hydroxybutanoyl-CoA (R03276, EC 5.1.2.3). Catalysed by 3-hydroxyacyl-CoA dehydrogenase / enoyl-CoA hydratase / 3-hydroxybutyryl-CoA epimerase: Mchl_3565.
(R)-3-Hydroxybutanoyl-CoA <=> Acetoacetyl-CoA. (R)-3-Hydroxybutanoyl-CoA + NADP+ <=> Acetoacetyl-CoA + NADPH + H+ (R01977, EC 1.1.1.36). Catalysed by acetoacetyl-CoA reductase: Mchl_3778.
(R)-3-Hydroxybutanoyl-CoA <=> Crotonoyl-CoA. (R)-3-Hydroxybutanoyl-CoA <=> Crotonoyl-CoA + H2O (R03027, EC 4.2.1.55). Catalysed by 3-hydroxybutyryl-CoA dehydratase: Mchl_3753.
(R)-3-Hydroxybutanoyl-CoA <=> Poly-beta-hydroxybutyrate. n (R)-3-Hydroxybutanoyl-CoA <=> Poly-beta-hydroxybutyrate + n CoA (R04254, EC 2.3.1.304). Catalysed by poly[(R)-3-hydroxyalkanoate] polymerase subunit PhaC: Mchl_3413.
Poly-beta-hydroxybutyrate <=> (R)-3-((R)-3-Hydroxybutanoyloxy)butanoate. Poly-beta-hydroxybutyrate + H2O <=> Poly[(R)-3-hydroxybutanoate]x + (R)-3-((R)-3-Hydroxybutanoyloxy)butanoate (R05118, EC 3.1.1.75). Catalysed by poly(3-hydroxybutyrate) depolymerase: Mchl_0605, Mchl_4070, Mchl_4575.
meso-2,3-Butanediol <=> (R)-Acetoin. meso-2,3-Butanediol + NAD+ <=> (R)-Acetoin + NADH + H+ (R10505, EC 1.1.1.-). Catalysed by meso-butanediol dehydrogenase / (S,S)-butanediol dehydrogenase / diacetyl reductase: Mchl_1526.

Compounds on the reference map, across all species
Pyruvate; Acetyl-CoA; L-Glutamate; 2-Oxoglutarate; Succinate; Succinyl-CoA; Fumarate; Methanol; Butanoyl-CoA; Acetoacetate; Acetone; Succinate semialdehyde; Butanoic acid; Acetoacetyl-CoA; 4-Aminobutanoate; (S)-3-Hydroxy-3-methylglutaryl-CoA; (R)-Malate; Diacetyl; (R)-Acetoin; Crotonoyl-CoA; 4-Hydroxybutanoic acid; (R)-3-Hydroxybutanoate; (S)-3-Hydroxybutanoyl-CoA; Maleic acid; Butanal; (S)-Acetoin; Propan-2-ol; Vinylacetyl-CoA; Glutaconyl-1-CoA; Butanoylphosphate; 2-Hydroxyglutarate; (R,R)-Butane-2,3-diol; (S,S)-Butane-2,3-diol; 2-Hydroxyglutaryl-CoA; (R)-3-Hydroxybutanoyl-CoA; (R)-3-((R)-3-Hydroxybutanoyloxy)butanoate; (S)-2-Acetolactate; 1-Butanol; Poly-beta-hydroxybutyrate; 3-Butynoate; 3-Butyn-1-al; 3-Butyn-1-ol; 4-Hydroxybutyryl-CoA; Methyl acetate; meso-2,3-Butanediol; Propane; Butane

Related pathways
Glycolysis / Gluconeogenesis; Citrate cycle (TCA cycle); Alanine, aspartate and glutamate metabolism; Arginine and proline metabolism; Pyruvate metabolism; Vitamin B6 metabolism
